Drug metabolism - cytochrome P450 in Streptococcus sp. HSISS2
Subsystem of 1316411.3 (emmamglass/Bacterial_Pathogens_GENRE_Database), a genome-scale metabolic model of Streptococcus sp. HSISS2. It holds 4 reactions and 6 genes.
The model file names no subsystems; reactions are grouped by the subsystem or pathway that their identifiers have in BiGG, VMH, KEGG or MetaCyc, so a group may be only a fragment of its pathway.
Identifiers like lfu:HR49_11570 are KEGG genes, often of other species, which seem to stand in for this genome's matching genes.

reaction | equation | compartment | EC | gene rule | PMID
rxn11834_c: 2-phenyl-1,3-propanediol monocarbamate:NAD+ oxidoreductase | 2-Phenyl-1,3-propanediol monocarbamate + NAD <=> 3-Carbamoyl-2-phenylpropionaldehyde + NADH + H+ | cytosol | 1.1.1.1 | lfu:HR49_11570 or ssah:HSISS4_01053 or stl:stu0936 or stc:str0936 | -
rxn11838_c: 4-hydroxy-5-phenyltetrahydro-1,3-oxazin-2-one:NAD+ oxidoreductase | 4-Hydroxy-5-phenyltetrahydro-1,3-oxazin-2-one + NAD => 5-Phenyl-1,3-oxazinane-2,4-dione + NADH + H+ | cytosol | 1.1.1.1 | lfu:HR49_11570 or ssah:HSISS4_01053 or stl:stu0936 or stc:str0936 | -
rxn11809_c: alcophosphamide:NAD+ oxidoreductase | Aldophosphamide + NADH + H+ <=> Alcophosphamide + NAD | cytosol | 1.1.1.1 | lfu:HR49_11570 or ssah:HSISS4_01053 or stl:stu0936 or stc:str0936 | -
rxn11808_c: 4-Glutathionyl Cyclophosphamide Hydrolase | GSH + Aldophosphamide <=> 4-Glutathionyl cyclophosphamide + H2O | cytosol | 2.5.1.18 | sjp:SJA_C1-19860 or sar:SAR0971 | -